Citrobacter_youngae_Metacyc (JunGeng/Microbiota-D3): pyrimidine deoxyribonucleotides de novo biosynthesis II
Organism: Citrobacter youngae
5 reactions and 7 genes.

1. dCTP deaminase, EC 3.5.4.13
   dCTP + H+ + H2O => ammonium + dUTP  (system)
   Genes: dcd

2. dUTP diphosphatase;dUTP pyrophosphohydrolase;deoxyuridine 5'-triphosphate nucleotidohydrolase;deoxyuridine triphosphatase, EC 3.6.1.23, 3.6.1.9
   dUTP + H2O => dUMP + diphosphate + H+  (system)
   Genes: WP_101741530.1 or WP_105242205.1

3. dTMP synthase;thymidylate synthase;5,10-methylenetetrahydrofolate:dUMP C-methyltransferase, EC 2.1.1.45
   dUMP + (-)CH2H4folate => DIHYDROFOLATE-GLU-N + dTMP  (system)
   Genes: thyA

4. thymidylate kinase;dTMP kinase, EC 2.7.4.12, 2.7.4.13, 2.7.4.9
   ATP + dTMP => ADP + dTDP  (system)
   Genes: WP_124022140.1

5. dTDP kinase, EC 2.7.4.6
   ATP + dTDP => ADP + dTTP  (system)
   Genes: adk or ndk

Genes: WP_101741530.1, WP_105242205.1, WP_124022140.1, adk, ndk, dcd, thyA